Alanine, aspartate and glutamate metabolism - Burkholderia oklahomensis C6786
KEGG pathway boc00250
Organism: Burkholderia oklahomensis C6786 (Prokaryotes > Bacteria > Betaproteobacteria > Burkholderia)
The steps and any description are KEGG's general ones. This genome's genes are matched to them by orthology.
Class: Metabolism > Amino acid metabolism

[GABA (gamma-Aminobutyrate) shunt (module M00027, partly present)]
Step 1: L-Glutamate => 4-Aminobutanoate. Reaction R00261. No gene is listed for this step.
Step 2: 4-Aminobutanoate <=> Succinate semialdehyde. 4-Aminobutanoate + 2-Oxoglutarate <=> Succinate semialdehyde + L-Glutamate (R01648, EC 2.6.1.19). Catalysed by 4-aminobutyrate aminotransferase: gabT (BG90_3734); 5-aminovalerate/4-aminobutyrate aminotransferase: gabT (BG90_2526).
Step 3: Succinate semialdehyde => Succinate. Succinate semialdehyde + NAD+ + H2O <=> Succinate + NADH + H+ (R00713, EC 1.2.1.16). Catalysed by succinate-semialdehyde dehydrogenase / glutarate-semialdehyde dehydrogenase: gabD (BG90_3735), BG90_4077. Alternatively: Succinate semialdehyde + NADP+ + H2O <=> Succinate + NADPH + H+ (R00714, EC 1.2.1.16, 1.2.1.79). Catalysed by succinate-semialdehyde dehydrogenase / glutarate-semialdehyde dehydrogenase: gabD, BG90_4077.

[Further reactions]
- L-Glutamate <=> Ammonia + 2-Oxoglutarate. L-Glutamate + NAD+ + H2O <=> 2-Oxoglutarate + Ammonia + NADH + H+ (R00243, EC 1.4.1.3). Catalysed by glutamate dehydrogenase (NAD(P)+): BG90_2146.
- L-Glutamate <=> Ammonia + 2-Oxoglutarate. L-Glutamate + NADP+ + H2O <=> 2-Oxoglutarate + Ammonia + NADPH + H+ (R00248, EC 1.4.1.13, 1.4.1.3). Catalysed by glutamate dehydrogenase (NAD(P)+): BG90_2146; glutamate synthase (NADPH) large chain: BG90_1856; glutamate synthase (NADPH) small chain: gltD (BG90_1857).
- L-Glutamine + 2-Oxoglutarate => L-Glutamate. 2 L-Glutamate + NADP+ <=> L-Glutamine + 2-Oxoglutarate + NADPH + H+ (R00114, EC 1.4.1.13). Catalysed by glutamate synthase (NADPH) large chain: BG90_1856; glutamate synthase (NADPH) small chain: gltD.
- L-Glutamate => L-Glutamine. ATP + L-Glutamate + Ammonia <=> ADP + Orthophosphate + L-Glutamine (R00253, EC 6.3.1.2). Catalysed by glutamine synthetase: BG90_2761, glnA (BG90_2788), glnA (BG90_4265), BG90_5248, BG90_6023.
- L-Glutamine => Ammonia + L-Glutamate. L-Glutamine + H2O <=> L-Glutamate + Ammonia (R00256, EC 3.5.1.2, 6.3.5.5). Catalysed by glutaminase: glsA (BG90_5870); carbamoyl-phosphate synthase large subunit: carB (BG90_224); carbamoyl-phosphate synthase small subunit: carA (BG90_226).
- L-Glutamine => Carbamoyl phosphate. 2 ATP + L-Glutamine + HCO3- + H2O <=> 2 ADP + Orthophosphate + L-Glutamate + Carbamoyl phosphate (R00575, EC 6.3.5.5). Catalysed by carbamoyl-phosphate synthase large subunit: carB; carbamoyl-phosphate synthase small subunit: carA.
- L-Glutamine => D-Glucosamine 6-phosphate. L-Glutamine + D-Fructose 6-phosphate <=> L-Glutamate + D-Glucosamine 6-phosphate (R00768, EC 2.6.1.16). Catalysed by glutamine---fructose-6-phosphate transaminase (isomerizing): BG90_1090, glmS (BG90_1289), glmS (BG90_4368).
- L-Glutamine => 5-Phosphoribosylamine. 5-Phosphoribosylamine + Diphosphate + L-Glutamate <=> L-Glutamine + 5-Phospho-alpha-D-ribose 1-diphosphate + H2O (R01072, EC 2.4.2.14). Catalysed by amidophosphoribosyltransferase: purF (BG90_4697).
- (S)-1-Pyrroline-5-carboxylate <=> L-Glutamate. (S)-1-Pyrroline-5-carboxylate + NAD+ + 2 H2O <=> L-Glutamate + NADH + H+ (R00707, EC 1.2.1.88). Catalysed by RHH-type transcriptional regulator, proline utilization regulon repressor / proline dehydrogenase / delta 1-pyrroline-5-carboxylate dehydrogenase: BG90_1622.
- (S)-1-Pyrroline-5-carboxylate <=> L-Glutamate. (S)-1-Pyrroline-5-carboxylate + NADP+ + 2 H2O <=> L-Glutamate + NADPH + H+ (R00708, EC 1.2.1.88). Catalysed by RHH-type transcriptional regulator, proline utilization regulon repressor / proline dehydrogenase / delta 1-pyrroline-5-carboxylate dehydrogenase: BG90_1622.
- L-Alanine <=> Pyruvate. L-Alanine + 2-Oxoglutarate <=> Pyruvate + L-Glutamate (R00258, EC 2.6.1.2). Catalysed by alanine-synthesizing transaminase: BG90_3175.
- L-Aspartate => Oxaloacetate. L-Aspartate + H2O + Oxygen <=> Oxaloacetate + Ammonia + Hydrogen peroxide (R00357, EC 1.4.3.16). Catalysed by L-aspartate oxidase: nadB (BG90_719).
- L-Asparagine => L-Aspartate. L-Asparagine + H2O <=> L-Aspartate + Ammonia (R00485, EC 3.5.1.1). Catalysed by L-asparaginase: BG90_3142; L-asparaginase / beta-aspartyl-peptidase: BG90_5128.
- L-Aspartate <=> L-Asparagine. ATP + L-Aspartate + L-Glutamine + H2O <=> AMP + Diphosphate + L-Asparagine + L-Glutamate (R00578, EC 6.3.5.4). Catalysed by asparagine synthase (glutamine-hydrolysing): asnB (BG90_4255), asnB (BG90_5837), asnB (BG90_910).
- L-Aspartate => N6-(1,2-Dicarboxyethyl)-AMP. GTP + IMP + L-Aspartate <=> GDP + Orthophosphate + N6-(1,2-Dicarboxyethyl)-AMP (R01135, EC 6.3.4.4). Catalysed by adenylosuccinate synthase: purA (BG90_3229).
- N6-(1,2-Dicarboxyethyl)-AMP => Fumarate. N6-(1,2-Dicarboxyethyl)-AMP <=> Fumarate + AMP (R01083, EC 4.3.2.2). Catalysed by adenylosuccinate lyase: purB (BG90_2143).
- L-Aspartate => N-Carbamoyl-L-aspartate. Carbamoyl phosphate + L-Aspartate <=> Orthophosphate + N-Carbamoyl-L-aspartate (R01397, EC 2.1.3.2). Catalysed by aspartate carbamoyltransferase catalytic subunit: pyrB (BG90_2380), pyrB (BG90_5269).
- L-Aspartate => N-(L-Arginino)succinate. ATP + L-Citrulline + L-Aspartate <=> AMP + Diphosphate + N-(L-Arginino)succinate (R01954, EC 6.3.4.5). Catalysed by argininosuccinate synthase: argG (BG90_1303), argG (BG90_5363).
- N-(L-Arginino)succinate => Fumarate. N-(L-Arginino)succinate <=> Fumarate + L-Arginine (R01086, EC 4.3.2.1). Catalysed by argininosuccinate lyase: BG90_2918, argH (BG90_5364), BG90_5369, argH (BG90_586).
